One subsystem of blankName (QuantitativeBiology/ai-hackathon-humangem), a genome-scale metabolic model of Homo sapiens: 95 reactions and 69 genes.

1. MAR01532, EC 2.5.1.10
   dimethylallyl-PP + farnesyl-PP → PPi + trans,trans,cis-geranyl-geranyl-pp  (cytosol)
   Genes: GGPS1 or FDPS
   Evidence: PMID 9741684, 9054372
   MetaNetX MNXR103887

2. (2E,6E)-farnesyl-diphosphate:isopentenyl-diphosphate cistransferase (adding 10-55 isopentenyl units), EC 2.5.1.87
   16 isopentenyl-pPP + trans,trans,cis-geranyl-geranyl-pp → dehydrodolichol-diphosphate + 16 PPi  (cytosol)
   Genes: DHDDS
   Rhea 53008; KEGG R05556; MetaNetX MNXR100138, MNXR109678

3. MAR07258
   dehydrodolichol-diphosphate + H2O → dehydrodolichol-phosphate + H+ + Pi  (cytosol)
   MetaNetX MNXR97229

4. MAR07259
   dehydrodolichol-phosphate + H2O → dehydrodolichol + Pi  (cytosol)
   MetaNetX MNXR97232

5. MAR07260
   dehydrodolichol + H+ + NADPH → dolichol + NADP+  (cytosol)
   MetaNetX MNXR97235

6. CTP:dolichol O-phosphotransferase, EC 2.7.1.108
   CTP + dolichol → CDP + dolichyl-phosphate + H+  (cytosol)
   Genes: DOLK
   Rhea 13133; KEGG R01018; MetaNetX MNXR106791

7. UDP-N-acetyl-D-glucosamine:dolichyl-phosphate N-acetyl-D-glucosamine phosphotransferase, EC 2.7.8.15
   dolichyl-phosphate + UDP-N-acetylglucosamine → N-acetyl-D-glucosaminyldiphosphodolichol + UMP  (cytosol)
   Genes: DPAGT1
   KEGG R05969; MetaNetX MNXR106786

8. MAR07265, EC 2.4.1.141
   N-acetyl-D-glucosaminyldiphosphodolichol + UDP-N-acetylglucosamine → H+ + N,N-chitobiosyldiphosphodolichol + UDP  (cytosol)
   Genes: ALG13 or ALG14
   KEGG R05970; MetaNetX MNXR100208

9. MAR07266, EC 2.4.1.142
   GDP-mannose + N,N-chitobiosyldiphosphodolichol → beta-D-mannosyldiacetylchitobiosyldiphosphodolichol + GDP + H+  (cytosol)
   Genes: ALG1
   KEGG R05972; MetaNetX MNXR108930

10. GDPmannose:glycolipid 1,3-alpha-D-mannosyltransferase, EC 2.4.1.132
   beta-D-mannosyldiacetylchitobiosyldiphosphodolichol + GDP-mannose → alpha-D-mannosyl-beta-D-mannosyl-diacetylchitobiosyldiphosphodolichol + GDP + H+  (cytosol)
   Genes: ALG2
   Rhea 29515; KEGG R05002; MetaNetX MNXR109280

11. GDP-D-mannose:D-Man-alpha-(1->3)-D-Man-beta-(1->4)-D-GlcNAc-beta-(1->4)-D-GlcNAc-diphosphodolichol alpha-6-mannosyltransferase, EC 2.4.1.257
   alpha-D-mannosyl-beta-D-mannosyl-diacetylchitobiosyldiphosphodolichol + GDP-mannose → G00005 + GDP + H+  (cytosol)
   Genes: ALG2
   Rhea 29519; KEGG R06238; MetaNetX MNXR110084

12. GDP-mannose:glycolipid 1,2-alpha-D-mannosyltransferase, EC 2.4.1.131
   G00005 + GDP-mannose → G10526 + GDP + H+  (cytosol)
   Genes: ALG11
   Rhea 29523; KEGG R06127; MetaNetX MNXR110030

13. GDP-mannose:glycolipid 1,2-alpha-D-mannosyltransferase, EC 2.4.1.131
   G10526 + GDP-mannose → G00006 + GDP + H+  (cytosol)
   Genes: ALG11
   KEGG R06128; MetaNetX MNXR110031

14. GDPmannose:dolichyl-phosphate O-beta-D-mannosyltransferase, EC 2.4.1.83
   dolichyl-phosphate + GDP-mannose → dolichyl-phosphate-D-mannose + GDP  (cytosol)
   Genes: (DPM1 and DPM2 and DPM3) or ALG12
   Rhea 21184; KEGG R01009; MetaNetX MNXR106788

15. UDPglucose:Dolichyl-Phosphate Beta-D-Glucosyltransferase (Liver), EC 2.4.1.117
   dolichyl-phosphate + UDP-glucose → UDP + dolichyl-D-glucosyl-phosphate  (cytosol)
   Genes: ALG5
   Evidence: PMID 8280060
   MetaNetX MNXR105050

16. Dolichyl Beta-D-Glucosyl Phosphate Flippase (Liver)
   dolichyl-D-glucosyl-phosphate [cytosol] → dolichyl-D-glucosyl-phosphate [endoplasmic reticulum]
   Evidence: PMID 12137737
   MetaNetX MNXR97697

17. dolichyl beta-D-glucosyl phosphate:D-Man-alpha-(1->2)-D-Man-alpha-(1->2)-D-Man-alpha-(1->3)-[D-Man-alpha-(1->2)-D-Man-alpha-(1->3)-[D-Man-alpha-(1->2)-D-Man-alpha-(1->6)]-D-Man-alpha-(1->6)]-D-Man-beta-(1->4)-D-GlcNAc-beta-(1->4)-D-GlcNAc-diphosphodolichol alpha-1,3-glucosyltransferase, EC 2.4.1.267
   dolichyl-D-glucosyl-phosphate + G00007 → dolichyl-phosphate + G10598 + H+  (endoplasmic reticulum)
   Genes: ALG6
   Rhea 30635; KEGG R06262; MetaNetX MNXR110096

18. MAR07261, EC 2.4.1.256
   dolichyl-phosphate + H2O → dolichol + Pi  (endoplasmic reticulum)
   Genes: ALG10
   KEGG R04861; MetaNetX MNXR109172, MNXR97724

19. Dolichol Diffusion, Human (Uterus), EC 3.6.1.43
   dolichol [endoplasmic reticulum] ⇌ dolichol [cytosol]
   MetaNetX MNXR142800

20. UDPglucose:dolichyl-phosphate beta-D-glucosyltransferase, EC 2.4.1.117
   dolichyl-phosphate + UDP-glucose → dolichyl-D-glucosyl-phosphate + UDP  (endoplasmic reticulum)
   Genes: ALG5
   Rhea 15401; KEGG R01005; MetaNetX MNXR106784

21. dolichyl beta-D-glucosyl phosphate:D-Glc-alpha-(1->3)-D-Man-alpha-(1->2)-D-Man-alpha-(1->2)-D-Man-alpha-(1->3)-[D-Man-alpha-(1->2)-D-Man-alpha-(1->3)-[D-Man-alpha-(1->2)-D-Man-alpha-(1->6)]-D-Man-alpha-(1->6)]-D-Man-beta-(1->4)-D-GlcNAc-beta-(1->4)-D-GlcNAc-diphosphodolichol alpha-1,3-glucosyltransferase, EC 2.4.1.265
   dolichyl-D-glucosyl-phosphate + G10598 → dolichyl-phosphate + G10599 + H+  (endoplasmic reticulum)
   Genes: ALG8
   Rhea 31307; KEGG R06263; MetaNetX MNXR110097

22. dolichyl beta-D-glucosyl phosphate:D-Glc-alpha-(1->3)-D-Glc-alpha-(1->3)-D-Man-alpha-(1->2)-D-Man-alpha-(1->2)-D-Man-alpha-(1->3)-[D-Man-alpha-(1->2)-D-Man-alpha-(1->3)-[D-Man-alpha-(1->2)-D-Man-alpha-(1->6)]-D-Man-alpha-(1->6)]-D-Man-beta-(1->4)-D-GlcNAc-beta-(1->4)-D-GlcNAc-diphosphodolichol alpha-1,2-glucosyltransferase, EC 2.4.1.256
   dolichyl-D-glucosyl-phosphate + G10599 → (Glc)3 (GlcNAc)2 (Man)9 (PP-Dol)1 + dolichyl-phosphate + H+  (endoplasmic reticulum)
   Genes: ALG10 or ALG10B or ALG8
   Rhea 29543; KEGG R06264; MetaNetX MNXR110098

23. MAR07285, EC 2.4.99.18
   (Glc)3 (GlcNAc)2 (Man)9 (PP-Dol)1 + [protein]-L-asparagine → (alpha-D-Glucosyl)3-(alpha-D-mannosyl)8-beta-D-mannosyl-diacetylchitobiosyl-L-asparagine (protein) + dolichyl-diphosphate + H+  (endoplasmic reticulum)
   Genes: (RPN2 and DAD1 and STT3A and RPN1 and DDOST) or (TUSC3 and RPN2 and DAD1 and STT3B and RPN1 and DDOST)
   MetaNetX MNXR97691

24. MAR07286, EC 3.2.1.106
   (alpha-D-Glucosyl)3-(alpha-D-mannosyl)8-beta-D-mannosyl-diacetylchitobiosyl-L-asparagine (protein) + H2O → (alpha-D-Glucosyl)2-(alpha-D-mannosyl)8-beta-D-mannosyl-diacetylchitobiosyl-L-asparagine (protein) + glucose  (endoplasmic reticulum)
   Genes: MOGS
   MetaNetX MNXR101502

25. MAR07287, EC 3.2.1.84
   (alpha-D-Glucosyl)2-(alpha-D-mannosyl)8-beta-D-mannosyl-diacetylchitobiosyl-L-asparagine (protein) + H2O → (alpha-D-Glucosyl)-(alpha-D-mannosyl)8-beta-D-mannosyl-diacetylchitobiosyl-L-asparagine (protein) + glucose  (endoplasmic reticulum)
   Genes: GANAB
   MetaNetX MNXR101506

26. MAR07288
   (alpha-D-Glucosyl)-(alpha-D-mannosyl)8-beta-D-mannosyl-diacetylchitobiosyl-L-asparagine (protein) + H2O → glucosyl-(alpha-D-mannosyl)7-beta-D-mannosyl-diacetylchitobiosyl-L-asparagine, isoform C (protein) + mannose  (endoplasmic reticulum)
   MetaNetX MNXR101381

27. MAR07291, EC 3.2.1.113
   glucosyl-(alpha-D-mannosyl)7-beta-D-mannosyl-diacetylchitobiosyl-L-asparagine, isoform C (protein) + H2O → glucosyl-(alpha-D-mannosyl)6-beta-D-mannosyl-diacetylchitobiosyl-L-asparagine (protein) + mannose  (endoplasmic reticulum)
   Genes: MAN1A1 or MAN1C1 or MAN1B1 or MAN1A2
   MetaNetX MNXR101378

28. MAR07289, EC 3.2.1.113
   (alpha-D-Glucosyl)-(alpha-D-mannosyl)8-beta-D-mannosyl-diacetylchitobiosyl-L-asparagine (protein) + H2O → glucosyl-(alpha-D-mannosyl)7-beta-D-mannosyl-diacetylchitobiosyl-L-asparagine, isoform B (protein) + mannose  (endoplasmic reticulum)
   Genes: MAN1A1 or MAN1C1 or MAN1B1 or MAN1A2
   MetaNetX MNXR101379

29. MAR07292
   glucosyl-(alpha-D-mannosyl)7-beta-D-mannosyl-diacetylchitobiosyl-L-asparagine, isoform B (protein) + H2O → glucosyl-(alpha-D-mannosyl)6-beta-D-mannosyl-diacetylchitobiosyl-L-asparagine (protein) + mannose  (endoplasmic reticulum)
   MetaNetX MNXR101380

30. MAR07290
   (alpha-D-Glucosyl)-(alpha-D-mannosyl)8-beta-D-mannosyl-diacetylchitobiosyl-L-asparagine (protein) + H2O → (alpha-D-mannosyl)8-beta-D-mannosyl-diacetylchitobiosyl-L-asparagine (protein) + glucose  (endoplasmic reticulum)
   MetaNetX MNXR101511

31. MAR07293, EC 3.2.1.113
   (alpha-D-mannosyl)8-beta-D-mannosyl-diacetylchitobiosyl-L-asparagine (protein) + H2O → (alpha-D-mannosyl)7-beta-D-mannosyl-diacetylchitobiosyl-L-asparagine, isoform B (protein) + mannose  (endoplasmic reticulum)
   Genes: MAN1A1 or MAN1C1 or MAN1B1 or MAN1A2
   MetaNetX MNXR101652

32. Dolichyl-diphosphate phosphohydrolase
   dolichyl-diphosphate + H2O → dolichyl-phosphate + H+ + Pi  (endoplasmic reticulum)
   Genes: DOLPP1
   Rhea 14385; KEGG R01004; MetaNetX MNXR106783

33. MAR08692
   dolichyl-D-glucosyl-phosphate + H2O → dolichyl-phosphate + glucose + H+  (endoplasmic reticulum)
   MetaNetX MNXR97703

34. Dolichyl-diphosphate phosphohydrolase, EC 3.6.1.43
   dolichyl-diphosphate + H2O → dolichyl-phosphate + H+ + Pi  (cytosol)
   Genes: DOLPP1
   Rhea 14385; KEGG R01004; MetaNetX MNXR106783

35. MAR07274, EC 2.4.1.258
   dolichyl-phosphate-D-mannose + G00006 → dolichyl-phosphate + G10595 + H+  (endoplasmic reticulum)
   Genes: ALG3
   Rhea 29527; KEGG R06258; MetaNetX MNXR110092

36. MAR07275, EC 2.4.1.259
   dolichyl-phosphate-D-mannose + G10595 → dolichyl-phosphate + G10596 + H+  (endoplasmic reticulum)
   Genes: (DPM1 and DPM2 and DPM3) or ALG9
   Rhea 29531; KEGG R06259; MetaNetX MNXR110093

37. MAR07276, EC 2.4.1.260
   dolichyl-phosphate-D-mannose + G10596 → dolichyl-phosphate + G10597 + H+  (endoplasmic reticulum)
   Genes: ALG12 or ALG3
   Rhea 29535; KEGG R06260; MetaNetX MNXR110094

38. MAR07277, EC 2.4.1.261
   dolichyl-phosphate-D-mannose + G10597 → dolichyl-phosphate + G00007 + H+  (endoplasmic reticulum)
   Genes: ALG9
   Rhea 29539; KEGG R06261; MetaNetX MNXR110095

39. MAR07301
   (alpha-D-Glucosyl)3-(alpha-D-mannosyl)8-beta-D-mannosyl-diacetylchitobiosyl-L-asparagine (protein) + 4 H2O → (alpha-D-mannosyl)7-beta-D-mannosyl-diacetylchitobiosyl-L-asparagine, isoform A (protein) + 3 glucose + mannose  (Golgi apparatus)
   MetaNetX MNXR97928

40. MAR07310, EC 3.2.1.113
   (alpha-D-mannosyl)7-beta-D-mannosyl-diacetylchitobiosyl-L-asparagine, isoform A (protein) + H2O → (alpha-D-mannosyl)6-beta-D-mannosyl-diacetylchitobiosyl-L-asparagine (protein) (A) + mannose  (Golgi apparatus)
   Genes: MAN1A1 or MAN1C1 or MAN1B1 or MAN1A2
   MetaNetX MNXR101646

41. MAR07315, EC 3.2.1.113
   (alpha-D-mannosyl)6-beta-D-mannosyl-diacetylchitobiosyl-L-asparagine (protein) (A) + H2O → (alpha-D-mannosyl)5-beta-D-mannosyl-diacetylchitobiosyl-L-asparagine (protein) (C) + mannose  (Golgi apparatus)
   Genes: MAN1A1 or MAN1C1 or MAN1B1 or MAN1A2
   MetaNetX MNXR101644

42. MAR07320, EC 3.2.1.113
   (alpha-D-mannosyl)5-beta-D-mannosyl-diacetylchitobiosyl-L-asparagine (protein) (C) + H2O → (alpha-D-mannosyl)4-beta-D-mannosyl-diacetylchitobiosyl-L-asparagine (protein) + mannose  (Golgi apparatus)
   Genes: MAN1A1 or MAN1C1 or MAN1B1 or MAN1A2
   MetaNetX MNXR101638

43. MAR07323, EC 2.4.1.101
   (alpha-D-mannosyl)4-beta-D-mannosyl-diacetylchitobiosyl-L-asparagine (protein) + UDP-N-acetylglucosamine → H+ + nm4masn + UDP  (Golgi apparatus)
   Genes: MGAT1
   MetaNetX MNXR101288

44. MAR07324, EC 3.2.1.114
   2 H2O + nm4masn → 2 mannose + nm2masn  (Golgi apparatus)
   Genes: MAN2A1 or MAN2A2
   MetaNetX MNXR101283

45. MAR07325, EC 2.4.1.143
   nm2masn + UDP-N-acetylglucosamine → H+ + n2m2masn + UDP  (Golgi apparatus)
   Genes: MGAT2
   MetaNetX MNXR101310

46. MAR07326, EC 2.4.1.144
   n2m2masn + UDP-N-acetylglucosamine → H+ + n2m2nmasn + UDP  (Golgi apparatus)
   Genes: MGAT3
   Rhea 15509; KEGG R05986; MetaNetX MNXR101293, MNXR109977

47. MAR07327, EC 2.4.1.145
   n2m2masn + UDP-N-acetylglucosamine → G00020 + H+ + UDP  (Golgi apparatus)
   Genes: MGAT4A or MGAT4B or MGAT4C
   Rhea 16057; KEGG R05987; MetaNetX MNXR109978

48. MAR07328, EC 2.4.1.155
   G00020 + UDP-N-acetylglucosamine → G00021 + H+ + UDP  (Golgi apparatus)
   Genes: MGAT5
   Rhea 16921; KEGG R05991; MetaNetX MNXR109982

49. MAR07329, EC 2.4.1.201
   G00021 + UDP-N-acetylglucosamine → G00022 + H+ + UDP  (Golgi apparatus)
   Genes: MGAT4C
   Evidence: PMID 10570912
   Rhea 19945; KEGG R05992; MetaNetX MNXR109983

50. MAR07332, EC 2.4.1.68
   GDP-L-fucose + n2m2masn → fn2m2masn + GDP + H+  (Golgi apparatus)
   Genes: FUT8
   MetaNetX MNXR99085

51. MAR07333, EC 2.4.1.38
   fn2m2masn + 2 UDP-galactose → 2 H+ + l2fn2m2masn + 2 UDP  (Golgi apparatus)
   Genes: B4GALT1 or B4GALT2 or B4GALT5 or B4GALT3
   MetaNetX MNXR99822

52. MAR07334, EC 2.4.99.1
   2 CMP-N-acetylneuraminate + l2fn2m2masn → 2 CMP + 2 H+ + PA6  (Golgi apparatus)
   Genes: ST6GAL1 or ST6GAL2
   MetaNetX MNXR104148

53. MAR08693, EC 2.4.1.145
   n2m2masn + UDP-N-acetylglucosamine → H+ + n3m2masn + UDP  (Golgi apparatus)
   Genes: MGAT4A or MGAT4B or MGAT4C
   MetaNetX MNXR101292

54. MAR08694, EC 2.4.1.155
   n3m2masn + UDP-N-acetylglucosamine → H+ + n4m2masn + UDP  (Golgi apparatus)
   Genes: MGAT5
   MetaNetX MNXR101308

55. MAR08695
   n4m2masn + UDP-N-acetylglucosamine → H+ + n5m2masn + UDP  (Golgi apparatus)
   MetaNetX MNXR101304

56. MAR07313, EC 3.2.1.113
   (alpha-D-mannosyl)7-beta-D-mannosyl-diacetylchitobiosyl-L-asparagine, isoform A (protein) + H2O → (alpha-D-mannosyl)6-beta-D-mannosyl-diacetylchitobiosyl-L-asparagine (protein) (C) + mannose  (Golgi apparatus)
   Genes: MAN1A1 or MAN1C1 or MAN1B1 or MAN1A2
   MetaNetX MNXR101649

57. MAR07319, EC 3.2.1.113
   (alpha-D-mannosyl)6-beta-D-mannosyl-diacetylchitobiosyl-L-asparagine (protein) (C) + H2O → (alpha-D-mannosyl)5-beta-D-mannosyl-diacetylchitobiosyl-L-asparagine (protein) (C) + mannose  (Golgi apparatus)
   Genes: MAN1A1 or MAN1C1 or MAN1B1 or MAN1A2
   MetaNetX MNXR101645

58. MAR07302
   (alpha-D-Glucosyl)2-(alpha-D-mannosyl)8-beta-D-mannosyl-diacetylchitobiosyl-L-asparagine (protein) + 3 H2O → (alpha-D-mannosyl)7-beta-D-mannosyl-diacetylchitobiosyl-L-asparagine, isoform A (protein) + 2 glucose + mannose  (Golgi apparatus)
   MetaNetX MNXR97927

59. MAR07303
   (alpha-D-Glucosyl)-(alpha-D-mannosyl)8-beta-D-mannosyl-diacetylchitobiosyl-L-asparagine (protein) + 2 H2O → (alpha-D-mannosyl)7-beta-D-mannosyl-diacetylchitobiosyl-L-asparagine, isoform A (protein) + glucose + mannose  (Golgi apparatus)
   MetaNetX MNXR97926

60. MAR07304
   glucosyl-(alpha-D-mannosyl)7-beta-D-mannosyl-diacetylchitobiosyl-L-asparagine, isoform C (protein) + 2 H2O → (alpha-D-mannosyl)6-beta-D-mannosyl-diacetylchitobiosyl-L-asparagine (protein) (C) + glucose + mannose  (Golgi apparatus)
   MetaNetX MNXR97929

61. MAR07305
   glucosyl-(alpha-D-mannosyl)7-beta-D-mannosyl-diacetylchitobiosyl-L-asparagine, isoform B (protein) + 2 H2O → (alpha-D-mannosyl)6-beta-D-mannosyl-diacetylchitobiosyl-L-asparagine (protein) (B2) + glucose + mannose  (Golgi apparatus)
   MetaNetX MNXR97930

62. MAR07317, EC 3.2.1.113
   (alpha-D-mannosyl)6-beta-D-mannosyl-diacetylchitobiosyl-L-asparagine (protein) (B2) + H2O → (alpha-D-mannosyl)5-beta-D-mannosyl-diacetylchitobiosyl-L-asparagine (protein) (B1) + mannose  (Golgi apparatus)
   Genes: MAN1A1 or MAN1C1 or MAN1B1 or MAN1A2
   MetaNetX MNXR101642

63. MAR07321, EC 3.2.1.113
   (alpha-D-mannosyl)5-beta-D-mannosyl-diacetylchitobiosyl-L-asparagine (protein) (B1) + H2O → (alpha-D-mannosyl)4-beta-D-mannosyl-diacetylchitobiosyl-L-asparagine (protein) + mannose  (Golgi apparatus)
   Genes: MAN1A1 or MAN1C1 or MAN1B1 or MAN1A2
   MetaNetX MNXR101639

64. MAR07318, EC 3.2.1.113
   (alpha-D-mannosyl)6-beta-D-mannosyl-diacetylchitobiosyl-L-asparagine (protein) (B2) + H2O → (alpha-D-mannosyl)5-beta-D-mannosyl-diacetylchitobiosyl-L-asparagine (protein) (B2) + mannose  (Golgi apparatus)
   Genes: MAN1A1 or MAN1C1 or MAN1B1 or MAN1A2
   MetaNetX MNXR101643

65. MAR07322, EC 3.2.1.113
   (alpha-D-mannosyl)5-beta-D-mannosyl-diacetylchitobiosyl-L-asparagine (protein) (B2) + H2O → (alpha-D-mannosyl)4-beta-D-mannosyl-diacetylchitobiosyl-L-asparagine (protein) + mannose  (Golgi apparatus)
   Genes: MAN1A1 or MAN1C1 or MAN1B1 or MAN1A2
   MetaNetX MNXR101640

66. MAR07306
   glucosyl-(alpha-D-mannosyl)6-beta-D-mannosyl-diacetylchitobiosyl-L-asparagine (protein) + 2 H2O → (alpha-D-mannosyl)5-beta-D-mannosyl-diacetylchitobiosyl-L-asparagine (protein) (B1) + glucose + mannose  (Golgi apparatus)
   MetaNetX MNXR97931

67. MAR07308, EC 3.2.1.113
   (alpha-D-mannosyl)8-beta-D-mannosyl-diacetylchitobiosyl-L-asparagine (protein) + H2O → (alpha-D-mannosyl)7-beta-D-mannosyl-diacetylchitobiosyl-L-asparagine, isoform A (protein) + mannose  (Golgi apparatus)
   Genes: MAN1A1 or MAN1C1 or MAN1B1 or MAN1A2
   MetaNetX MNXR101651

68. MAR07309, EC 3.2.1.113
   (alpha-D-mannosyl)8-beta-D-mannosyl-diacetylchitobiosyl-L-asparagine (protein) + H2O → (alpha-D-mannosyl)7-beta-D-mannosyl-diacetylchitobiosyl-L-asparagine, isoform C (protein) + mannose  (Golgi apparatus)
   Genes: MAN1A1 or MAN1C1 or MAN1B1 or MAN1A2
   MetaNetX MNXR101653

69. MAR07314, EC 3.2.1.113
   (alpha-D-mannosyl)7-beta-D-mannosyl-diacetylchitobiosyl-L-asparagine, isoform C (protein) + H2O → (alpha-D-mannosyl)6-beta-D-mannosyl-diacetylchitobiosyl-L-asparagine (protein) (C) + mannose  (Golgi apparatus)
   Genes: MAN1A1 or MAN1C1 or MAN1B1 or MAN1A2
   MetaNetX MNXR101650

70. MAR07311, EC 3.2.1.113
   (alpha-D-mannosyl)7-beta-D-mannosyl-diacetylchitobiosyl-L-asparagine, isoform B (protein) + H2O → (alpha-D-mannosyl)6-beta-D-mannosyl-diacetylchitobiosyl-L-asparagine (protein) (B1) + mannose  (Golgi apparatus)
   Genes: MAN1A1 or MAN1C1 or MAN1B1 or MAN1A2
   MetaNetX MNXR101647

71. MAR07316, EC 3.2.1.113
   (alpha-D-mannosyl)6-beta-D-mannosyl-diacetylchitobiosyl-L-asparagine (protein) (B1) + H2O → (alpha-D-mannosyl)5-beta-D-mannosyl-diacetylchitobiosyl-L-asparagine (protein) (B1) + mannose  (Golgi apparatus)
   Genes: MAN1A1 or MAN1C1 or MAN1B1 or MAN1A2
   MetaNetX MNXR101641

72. MAR07312, EC 3.2.1.113
   (alpha-D-mannosyl)7-beta-D-mannosyl-diacetylchitobiosyl-L-asparagine, isoform B (protein) + H2O → (alpha-D-mannosyl)6-beta-D-mannosyl-diacetylchitobiosyl-L-asparagine (protein) (B2) + mannose  (Golgi apparatus)
   Genes: MAN1A1 or MAN1C1 or MAN1B1 or MAN1A2
   MetaNetX MNXR101648

73. MAR07580, EC 3.2.1.51
   H2O + PA6 → 6-deoxy-L-galactose + de-Fuc form of PA6  (extracellular)
   Genes: FUCA2 or FUCA1
   MetaNetX MNXR99684

74. MAR07582, EC 3.2.1.51
   H2O + PA6 → 6-deoxy-L-galactose + de-Fuc form of PA6  (lysosome)
   Genes: FUCA2 or FUCA1
   MetaNetX MNXR99684

75. MAR07574, EC 3.5.1.26
   de-Fuc form of PA6 + H2O → [protein]-L-asparagine + de-Fuc form of PA6 (wo peptide linkage)  (lysosome)
   Genes: AGA
   MetaNetX MNXR100045

76. MAR07575, EC 3.2.1.96
   de-Fuc form of PA6 (wo peptide linkage) + H2O → de-Fuc, GlcNAc removed PA6 (wo peptide linkage) + N-acetylglucosamine  (lysosome)
   Genes: ENGASE
   MetaNetX MNXR97919

77. MAR07576, EC 3.4.16.5, 3.2.1.18, 3.2.1.23
   de-Fuc, GlcNAc removed PA6 (wo peptide linkage) + 2 H2O → l2n2m2mn + 2 N-acetylneuraminate  (lysosome)
   Genes: CTSA or NEU2 or NEU3 or GLB1 or NEU4 or NEU1
   MetaNetX MNXR104385

78. MAR07577, EC 3.1.6.4, 3.2.1.18, 3.2.1.23, 3.4.16.5
   2 H2O + l2n2m2mn → 2 galactose + n2m2mn  (lysosome)
   Genes: CTSA and GALNS and GLB1 and NEU1
   MetaNetX MNXR99944

79. MAR07578, EC 3.2.1.52
   2 H2O + n2m2mn → (alpha-D-mannosyl)2-beta-D-mannosyl-N-acetylglucosamine + 2 N-acetylglucosamine  (lysosome)
   Genes: HEXB or HEXD or HEXA
   MetaNetX MNXR95629

80. MAR07428, EC 3.2.1.24
   (alpha-D-mannosyl)2-beta-D-mannosyl-N-acetylglucosamine + 2 H2O → beta-1,4-mannose-N-acetylglucosamine + 2 mannose  (lysosome)
   Genes: MAN2B2 or MAN2B1 or MAN2C1
   MetaNetX MNXR96148

81. MAR07429, EC 3.2.1.25
   beta-1,4-mannose-N-acetylglucosamine + H2O → mannose + N-acetylglucosamine  (lysosome)
   Genes: MANBA
   MetaNetX MNXR96372

82. MAR07585, EC 3.5.1.26
   H2O + n2m2nmasn → [protein]-L-asparagine + n2m2nm  (lysosome)
   Genes: AGA
   MetaNetX MNXR100043

83. MAR07586
   H2O + n2m2nm → n2m2nmn + N-acetylglucosamine  (lysosome)
   Genes: ENGASE
   MetaNetX MNXR97920

84. MAR07587, EC 3.2.1.52
   3 H2O + n2m2nmn → (alpha-D-mannosyl)2-beta-D-mannosyl-N-acetylglucosamine + 3 N-acetylglucosamine  (lysosome)
   Genes: HEXB or HEXD or HEXA
   MetaNetX MNXR95627

85. Alpha-Mannosidase, EC 3.2.1.24
   2 H2O + (alpha-D-mannosyl)2-beta-D-mannosyl-N-acetylglucosamine → 2 mannose + beta-1,4-mannose-N-acetylglucosamine  (cytosol)
   Genes: MAN2C1
   MetaNetX MNXR96148

86. Endo-Beta-N-Acetylglucosaminidase, EC 3.2.1.96
   H2O + de-Fuc form of PA6 (wo peptide linkage) → N-acetylglucosamine + de-Fuc, GlcNAc removed PA6 (wo peptide linkage)  (cytosol)
   Genes: ENGASE
   Evidence: PMID 12114544
   MetaNetX MNXR97919

87. Sialidase, EC 3.2.1.18
   2 H2O + de-Fuc, GlcNAc removed PA6 (wo peptide linkage) → 2 N-acetylneuraminate + l2n2m2mn  (cytosol)
   Genes: NEU2 or NEU4
   Evidence: PMID 10191093
   MetaNetX MNXR104385

88. Endo-Beta-N-Acetylglucosaminidase, EC 3.2.1.96
   H2O + n2m2nm → N-acetylglucosamine + n2m2nmn  (cytosol)
   Genes: ENGASE
   Evidence: PMID 12114544
   MetaNetX MNXR97920

89. Endomannosidase (Glc1Man-Producing), Golgi Apparatus
   (alpha-D-Glucosyl)-(alpha-D-mannosyl)8-beta-D-mannosyl-diacetylchitobiosyl-L-asparagine (protein) + H2O → (alpha-D-mannosyl)7-beta-D-mannosyl-diacetylchitobiosyl-L-asparagine, isoform A (protein) + Glucose-1,3-Mannose Oligosaccharide  (Golgi apparatus)
   Evidence: PMID 11007802, 12770767
   MetaNetX MNXR97926

90. Endomannosidase (Glc2Man-Producing), Golgi Apparatus, EC 3.2.1.96
   (alpha-D-Glucosyl)2-(alpha-D-mannosyl)8-beta-D-mannosyl-diacetylchitobiosyl-L-asparagine (protein) + H2O → (alpha-D-mannosyl)7-beta-D-mannosyl-diacetylchitobiosyl-L-asparagine, isoform A (protein) + (2)[Glucose-1,3]-Mannose Oligosaccharide  (Golgi apparatus)
   Evidence: PMID 11007802, 12770767
   MetaNetX MNXR97927

91. Endomannosidase (Glc3Man-Producing), Golgi Apparatus, EC 3.2.1.96
   (alpha-D-Glucosyl)3-(alpha-D-mannosyl)8-beta-D-mannosyl-diacetylchitobiosyl-L-asparagine (protein) + H2O → (alpha-D-mannosyl)7-beta-D-mannosyl-diacetylchitobiosyl-L-asparagine, isoform A (protein) + Glucose-1,2-(2)[Glucose-1,3]-Mannose Oligosaccharide  (Golgi apparatus)
   Evidence: PMID 11007802, 12770767
   MetaNetX MNXR97928

92. Endomannosidase (M6Masnc-Producing), Golgi Apparatus, EC 3.2.1.96
   glucosyl-(alpha-D-mannosyl)7-beta-D-mannosyl-diacetylchitobiosyl-L-asparagine, isoform C (protein) + H2O → (alpha-D-mannosyl)6-beta-D-mannosyl-diacetylchitobiosyl-L-asparagine (protein) (C) + Glucose-1,3-Mannose Oligosaccharide  (Golgi apparatus)
   Evidence: PMID 11007802
   MetaNetX MNXR97929

93. Endomannosidase (M6Masnb2-Producing), Golgi Apparatus, EC 3.2.1.96
   glucosyl-(alpha-D-mannosyl)7-beta-D-mannosyl-diacetylchitobiosyl-L-asparagine, isoform B (protein) + H2O → (alpha-D-mannosyl)6-beta-D-mannosyl-diacetylchitobiosyl-L-asparagine (protein) (B2) + Glucose-1,3-Mannose Oligosaccharide  (Golgi apparatus)
   MetaNetX MNXR97930

94. Endomannosidase (M5Masnb1-Producing), Golgi Apparatus, EC 3.2.1.96
   glucosyl-(alpha-D-mannosyl)6-beta-D-mannosyl-diacetylchitobiosyl-L-asparagine (protein) + H2O → (alpha-D-mannosyl)5-beta-D-mannosyl-diacetylchitobiosyl-L-asparagine (protein) (B1) + Glucose-1,3-Mannose Oligosaccharide  (Golgi apparatus)
   MetaNetX MNXR97931

95. Farnesyltranstransferase (Trans, Trans, Cis-Geranylgeranyl Diphosphate-Generating), EC 6.3.2.17
   farnesyl-PP + isopentenyl-pPP → PPi + trans,trans,cis-geranyl-geranyl-pp  (cytosol)
   MetaNetX MNXR99666

Genes: GGPS1, FDPS, DHDDS, DOLPP1, ALG10, DOLK, DPAGT1, ALG13, ALG14, ALG1, ALG2, ALG11, DPM1, DPM2, DPM3, ALG12, ALG3, ALG9, ALG5, ALG6, ALG8, ALG10B, RPN2, DAD1, STT3A, RPN1, DDOST, TUSC3, STT3B, MOGS, GANAB, MAN1A1, MAN1C1, MAN1B1, MAN1A2, MGAT1, MAN2A1, MAN2A2, MGAT2, MGAT3, MGAT4A, MGAT4B, MGAT4C, MGAT5, FUT8, B4GALT1, B4GALT2, B4GALT5, B4GALT3, ST6GAL1, ST6GAL2, MAN2B2, MAN2B1, MAN2C1, MANBA, AGA, ENGASE, CTSA, NEU2, NEU3, GLB1, NEU4, NEU1, GALNS, HEXB, HEXD, HEXA, FUCA2, FUCA1

Subsystem: N-glycan metabolism